Taurine and hypotaurine metabolism in Acetobacter pasteurianus IFO 3283-01-42C
Subsystem of Path2Models BMID000000141666, a genome-scale metabolic model of Acetobacter pasteurianus IFO 3283-01-42C. It holds 5 reactions and 15 genes.
The model assigns no subsystems; reactions are grouped by the KEGG pathway of their KEGG reaction, so a group may be only a fragment of its pathway. Arrows are two-way because the pipeline did not curate directions.

- CO(2) + ammonioacetaldehyde + succinate(2-) + HSO(3)(-) <=> 2-oxoglutarate + taurine + dioxygen in the intracellular. Taurine, 2-oxoglutarate:O2 oxidoreductase (sulfite-forming) (EC 1.14.11.17), encoded by APA42C_13710 or MetaCyc_GI0T_1373_MONOMER. KEGG R05320.
- H2O + NAD(+) + L-glutamate <=> H(+) + NADH(2-) + NH4(+) + 2-oxoglutarate in the intracellular. L-glutamate:NAD+ oxidoreductase (deaminating) (EC 1.4.1.2, 1.4.1.3, 1.4.1.4), encoded by APA42C_19530 or APA42C_19540 or APA42C_19810 or APA42C_19820 or APA42C_20750 or APA42C_21620. KEGG R00243.
- taurine + (5-L-Glutamyl)-peptide <=> a peptide + 5-Glutamyl-taurine in the intracellular. (5-L-glutamyl)-peptide:taurine 5-glutamyltransferase (EC 2.3.2.2), encoded by APA42C_00430 or APA42C_02770 or APA42C_12980. KEGG R01687.
- CoA + acetyl phosphate(2-) <=> acetyl-CoA(4-) + phosphate in the intracellular. acetyl-CoA:phosphate acetyltransferase (EC 2.3.1.8), encoded by APA42C_14710 or MetaCyc_GI0T_1473_MONOMER. KEGG R00230.
- acetyl phosphate(2-) + ADP <=> acetate + ATP in the intracellular. ATP:acetate phosphotransferase (EC 2.7.2.1, 2.7.2.15), encoded by APA42C_14700 or MetaCyc_GI0T_1472_MONOMER. KEGG R00315.

Genes: APA42C_13710, MetaCyc_GI0T_1373_MONOMER, APA42C_14710, MetaCyc_GI0T_1473_MONOMER, APA42C_00430, APA42C_02770, APA42C_12980, APA42C_14700, MetaCyc_GI0T_1472_MONOMER, APA42C_19530, APA42C_19540, APA42C_19810, APA42C_19820, APA42C_20750, APA42C_21620